Lactobacillus plantarum strain Nizo2258 (Tjmoutinho/Lactobacillus): genome-scale metabolic model of Lactiplantibacillus plantarum
File 1590.233.xml in the GitHub repository Tjmoutinho/Lactobacillus.

The model has 1093 reactions, 1137 metabolites and 639 genes. Metabolites by compartment: cytosol 1040, extracellular 97.
The model file names no subsystems; reactions are grouped by the subsystem or pathway that their identifiers have in BiGG, VMH, KEGG or MetaCyc, so a group may be only a fragment of its pathway.

Subsystems (reactions, genes):
- Reactions with no subsystem: 280, 243
- Transport: 107, 104
- Exchange and demand reactions: 98, 0
- Purine metabolism: 46, 44
- Pyrimidine metabolism: 43, 44
- Glycolysis / Gluconeogenesis: 22, 37
- Arginine and proline metabolism: 21, 18
- Glycine, serine and threonine metabolism: 21, 28
- Fatty acid biosynthesis: 18, 5
- Cysteine and methionine metabolism: 17, 18
- Phenylalanine, tyrosine and tryptophan biosynthesis: 16, 13
- Porphyrin and chlorophyll metabolism: 16, 3
- Galactose metabolism: 15, 19
- Histidine metabolism: 15, 15
- Amino sugar and nucleotide sugar metabolism: 15, 17
- Alanine, aspartate and glutamate metabolism: 14, 21
- Pentose phosphate pathway: 13, 20
- Pantothenate and CoA biosynthesis: 11, 7
- One carbon pool by folate: 11, 7
- Folate biosynthesis: 10, 8
- Glycerophospholipid metabolism: 10, 11
- Terpenoid backbone biosynthesis: 9, 12
- Pyruvate metabolism: 9, 19
- Starch and sucrose metabolism: 8, 12
- Pentose and glucuronate interconversions: 8, 11
- Propanoate metabolism: 8, 13
- Riboflavin metabolism: 8, 6
- Thiamine metabolism: 8, 7
- Nicotinate and nicotinamide metabolism: 8, 10
- Peptidoglycan biosynthesis: 7, 6
- Lysine biosynthesis: 7, 4
- Vitamin B6 metabolism: 7, 4
- Fructose and mannose metabolism: 7, 8
- Glyoxylate and dicarboxylate metabolism: 7, 6
- Naphthalene degradation: 7, 6
- Ubiquinone and other terpenoid-quinone biosynthesis: 7, 8
- Primary bile acid biosynthesis: 6, 5
- Anthocyanin biosynthesis: 6, 1
- Glutathione metabolism: 5, 5
- beta-Alanine metabolism: 4, 4
- Atrazine degradation: 4, 3
- Geraniol degradation: 4, 2
- Retinol metabolism: 4, 6
- Carbon fixation in photosynthetic organisms: 4, 7
- Tryptophan metabolism: 4, 3
- Glycerolipid metabolism: 4, 9
- Methane metabolism: 3, 5
- Phenylalanine metabolism: 3, 4
- Citrate cycle (TCA cycle): 3, 2
- Phosphonate and phosphinate metabolism: 3, 3
- Taurine and hypotaurine metabolism: 3, 5
- Steroid biosynthesis: 3, 1
- Lysine degradation: 3, 2
- Aminobenzoate degradation: 3, 2
- Valine, leucine and isoleucine degradation: 3, 1
- superpathway of chorismate metabolism: 3, 2
- Streptomycin biosynthesis: 3, 4
- Drug metabolism - cytochrome P450: 3, 5
- D-Glutamine and D-glutamate metabolism: 3, 3
- Limonene and pinene degradation: 2, 1
- Inositol phosphate metabolism: 2, 1
- Sphingolipid metabolism: 2, 2
- Arachidonic acid metabolism: 2, 1
- Ether lipid metabolism: 2, 1
- Polycyclic aromatic hydrocarbon degradation: 2, 1
- Chloroalkane and chloroalkene degradation: 2, 5
- Fatty Acid Degradation: 2, 5
- D-Alanine metabolism: 2, 3
- Carotenoid biosynthesis: 2, 2
- Benzoate degradation: 2, 1
- Zeatin biosynthesis: 2, 1
- Drug metabolism - other enzymes: 2, 2
- Tyrosine metabolism: 2, 11
- Biosynthesis of siderophore group nonribosomal peptides: 1, 1
- S-adenosyl-L-methionine cycle I: 1, 1
- superpathway of purines degradation in plants: 1, 1
- homospermidine biosynthesis: 1, 1
- (aminomethyl)phosphonate degradation: 1, 1
- Tropane, piperidine and pyridine alkaloid biosynthesis: 1, 1
- pyruvate fermentation to opines: 1, 1
- L-proline biosynthesis II (from arginine): 1, 5
- poly(ribitol phosphate) wall teichoic acid biosynthesis I (B. subtilis): 1, 1
- fructan biosynthesis: 1, 2
- glycerol degradation I: 1, 5
- citrate lyase activation: 1, 1
- Clavulanic acid biosynthesis: 1, 2
- Synthesis and degradation of ketone bodies: 1, 1
- Lipoic acid metabolism: 1, 2
- succinoglycan biosynthesis: 1, 2
- Flavone and flavonol biosynthesis: 1, 2
- Butanoate metabolism: 1, 1
- rubber biosynthesis: 1, 1
- Nitrogen metabolism: 1, 1
- sophoraflavanone G biosynthesis: 1, 1
- galactitol degradation: 1, 1
- glycerol degradation V: 1, 4
- heterolactic fermentation: 1, 2
- ATP biosynthesis: 1, 4
- Lipopolysaccharide biosynthesis: 1, 1
- superpathway of methylglyoxal degradation: 1, 2
- aerobic respiration I (cytochrome c): 1, 1
- dibenzothiophene desulfurization: 1, 3
- Cyanoamino acid metabolism: 1, 1
- ophiobolin F biosynthesis: 1, 3
- Metabolism of xenobiotics by cytochrome P450: 1, 5
- Ascorbate and aldarate metabolism: 1, 1
- Glycosphingolipid biosynthesis - ganglio series: 1, 1
- L-methionine salvage from L-homocysteine: 1, 1
- L-lysine biosynthesis V: 1, 1
- Sesquiterpenoid and triterpenoid biosynthesis: 1, 1
- superpathway of cytosolic glycolysis (plants), pyruvate dehydrogenase and TCA cycle: 1, 1
- Styrene degradation: 1, 1
- C5-Branched dibasic acid metabolism: 1, 1
- sedoheptulose bisphosphate bypass: 1, 3
- pentose phosphate pathway (oxidative branch) I: 1, 1
- superpathway of pentose and pentitol degradation: 1, 1
- superpathway of ergosterol biosynthesis I: 1, 0
- L-leucine degradation I: 1, 0
- enterobacterial common antigen biosynthesis: 1, 0
- L-isoleucine degradation I: 1, 0

Biomass reaction GramPositiveBiomass auto biomass: 41.2914 ATP + 0.00793966 NAD + 0.00793966 NADP + 0.00793966 CoA + 0.00793966 FAD + 0.00793966 Pyridoxal phosphate + 0.00793966 S-Adenosyl-L-methionine + 0.261005 L-Glutamate + 0.00793966 Heme + 0.00793966 Mn2+ + 0.409331 Glycine + 0.00793966 Zn2+ + 0.267561 L-Alanine + 0.0424026 GTP + 0.323695 L-Lysine + 0.148326 L-Aspartate + 0.00793966 GSH + 0.00793966 Sulfate + 0.193398 L-Arginine + 0.0261242 CTP + 0.261005 L-Glutamine + 0.216753 L-Serine + 0.00793966 TPP + 0.00793966 Cu2+ + 0.113498 L-Methionine + 0.0282247 UTP + 0.00793966 Ca2+ + 0.0544956 L-Tryptophan + 0.176189 L-Phenylalanine + 41.257 H+ + 0.11104 L-Tyrosine + 0.056954 L-Cysteine + 0.00793966 Tetrahydrofolate + 0.00793966 Cl- + 0.34746 L-Leucine + 0.0149371 dATP + 0.00793966 Putrescine + 0.0819482 L-Histidine + 0.161028 L-Proline + 0.148326 L-Asparagine + 0.00793966 Co2+ + 0.307716 L-Valine + 0.186842 L-Threonine + 0.00793966 Calomide + 0.00793966 10-Formyltetrahydrofolate + 0.00793966 K+ + 0.00793966 Riboflavin + 0.0119378 dGTP + 0.00793966 Mg + 0.00793966 Spermidine + 0.270429 L-Isoleucine + 0.00793966 5-Methyltetrahydrofolate + 0.0119378 dCTP + 0.0149371 TTP + 0.00793966 Siroheme + 0.00180606 Bactoprenyl diphosphate + 0.00793966 Fe2+ + 0.00793966 fe3 + 0.00180606 tcam + 0.00793966 ACP + 0.00793966 2-Demethylmenaquinone 8 + 0.00793966 Menaquinone 8 + 0.00858713 phosphatidylethanolamine dioctadecanoyl + 0.00858713 Phosphatidylglycerol dioctadecanoyl + 0.00793966 Ubiquinone-8 + 0.00180606 Peptidoglycan polymer (n subunits) + 0.00180606 glycerol teichoic acid (n=45), linked, unsubstituted + 0.00180606 glycerol teichoic acid (n=45), linked, D-ala substituted + 0.00180606 glycerol teichoic acid (n=45), linked, glucose substituted + 0.00858713 Diisoheptadecanoylphosphatidylethanolamine + 0.00858713 Dianteisoheptadecanoylphosphatidylethanolamine + 0.00858713 Diisoheptadecanoylphosphatidylglycerol + 0.00858713 Dianteisoheptadecanoylphosphatidylglycerol + 0.00180606 Stearoyllipoteichoic acid (n=24), linked, unsubstituted + 0.00180606 Isoheptadecanoyllipoteichoic acid (n=24), linked, unsubstituted + 0.00180606 Anteisoheptadecanoyllipoteichoic acid (n=24), linked, unsubstituted + 0.00180606 Stearoyllipoteichoic acid (n=24), linked, glucose substituted + 0.00180606 Isoheptadecanoyllipoteichoic acid (n=24), linked, glucose substituted + 0.00180606 Anteisoheptadecanoyllipoteichoic acid (n=24), linked, glucose substituted + 0.00180606 Stearoyllipoteichoic acid (n=24), linked, N-acetyl-D-glucosamine + 0.00180606 Isoheptadecanoyllipoteichoic acid (n=24), linked, N-acetyl-D-glucosamine + 0.00180606 Anteisoheptadecanoyllipoteichoic acid (n=24), linked, N-acetyl-D-glucosamine + 0.00180606 Stearoyllipoteichoic acid (n=24), linked, D-alanine substituted + 0.00180606 Isoheptadecanoyllipoteichoic acid (n=24), linked, D-alanine substituted + 0.00180606 Anteisoheptadecanoyllipoteichoic acid (n=24), linked, D-alanine substituted + 0.00858713 Stearoylcardiolipin (B. subtilis) + 0.00858713 Isoheptadecanoylcardiolipin (B. subtilis) + 0.00858713 Anteisoheptadecanoylcardiolipin (B. subtilis) + Protein biosynthesis + DNA replication + RNA transcription => 45.354 H2O + 41.257 ADP + 41.2491 Phosphate + 0.184896 PPi + 0.00793966 Dimethylbenzimidazole + 0.00793966 Cobinamide + Biomass + 0.00793966 apo-ACP + 0.00722423 Peptidoglycan polymer (n-1 subunits)